pyruvate fermentation to acetate IV in Streptococcus vestibularis ATCC 49124
Subsystem of Generated by homology with MetaCyc database (JunGeng/Microbiota-D3), a genome-scale metabolic model of Streptococcus vestibularis ATCC 49124. It holds 3 reactions and 3 genes.

- acetate + ATP ⇌ acetyl phosphate + ADP in the system. acetate kinase (EC 2.7.2.1), encoded by WP_003095894.1. Rhea 11355; KEGG R00315.
- acetyl-CoA + phosphate ⇌ acetyl phosphate + CoA in the system. phosphate acetyltransferase;phosphotransacetylase (EC 2.3.1.8), encoded by WP_003096587.1. Rhea 19524; KEGG R00230.
- acetyl-CoA + formate ⇌ CoA + pyruvate in the system. pyruvate formate-lyase;pyruvate formate lyase (EC 2.3.1.54), encoded by WP_003096193.1. Rhea 11847; KEGG R00212.